EMBL GEMs Bacillus pseudofirmus OF4: Citric Acid Cycle
Organism: Bacillus pseudofirmus OF4
10 reactions and 15 genes.
The model file names no subsystems; reactions are grouped by the subsystem or pathway that their identifiers have in BiGG, VMH, KEGG or MetaCyc, so a group may be only a fragment of its pathway.

reaction | equation | compartment | EC | gene rule | PMID
Fumarase | Fumarate + H2O <=> L-Malate | cytosol | 4.2.1.2 | WP_012958232.1 | -
Malate dehydrogenase | L-Malate + NAD+ <=> H+ + NADH + Oxaloacetate | cytosol | 1.1.1.37 | WP_012957917.1 or WP_012960014.1 | -
Citrate synthase | Acetyl-CoA + H2O + Oxaloacetate => Citrate + CoA + H+ | cytosol | 2.3.3.3 | WP_012960016.1 | -
Aconitase | Citrate <=> Isocitrate | cytosol | 4.2.1.3 | WP_012959257.1 | -
Isocitrate dehydrogenase (NADP) | Isocitrate + NADP+ <=> 2-Oxoglutarate + CO2 + NADPH | cytosol | 1.1.1.42 | WP_012960015.1 | -
2-Oxogluterate dehydrogenase | 2-Oxoglutarate + CoA + NAD+ => CO2 + NADH + Succinyl-CoA | cytosol | 2.3.1.61 | WP_012959185.1 and WP_012959186.1 and WP_012959563.1 | -
Succinyl-CoA synthetase (ADP-forming) | ATP + CoA + Succinate <=> ADP + Phosphate + Succinyl-CoA | cytosol | 6.2.1.5 | WP_012959402.1 and WP_012959403.1 | -
Citrate lyase | Citrate => Acetate + Oxaloacetate | cytosol | 4.1.3.6 | - | -
Malate dehydrogenase (ubiquinone 8 as acceptor) | L-Malate + Ubiquinone-8 => Oxaloacetate + Ubiquinol-8 | cytosol | - | WP_012960878.1 | -
Succinate dehydrogenase | FADH2 + Fumarate => FAD + Succinate | cytosol | 1.3.5.1 | WP_012959965.1 and WP_012959966.1 and WP_012959967.1 | -

Genes: WP_012959257.1, WP_012959185.1, WP_012959186.1, WP_012959563.1, WP_012960016.1, WP_012958232.1, WP_012960015.1, WP_012957917.1, WP_012960014.1, WP_012960878.1, WP_012959965.1, WP_012959966.1, WP_012959967.1, WP_012959402.1, WP_012959403.1